SRR9220433.asm1 (Gibbons-Lab/2021_microbiome_course_data): Phenylalanine, tyrosine and tryptophan biosynthesis
Organism: an organism or community that the file does not name
8 reactions and 8 genes.
The model file names no subsystems; reactions are grouped by the subsystem or pathway that their identifiers have in BiGG, VMH, KEGG or MetaCyc, so a group may be only a fragment of its pathway.

1. Anthranilate synthase 2, EC 4.1.3.27
   Chorismate + Ammonium → Anthranilate + H2O + H+ + Pyruvate  (cytosol)
   Genes: k141_25_99 or k141_27_173 or (k141_25_98 and k141_25_99) or (k141_25_99 and k141_27_173)

2. Prephenate transaminase
   L-Glutamate + H+ + Prephenate ⇌ L-Arogenate + 2-Oxoglutarate  (cytosol)
   Genes: k141_66_112

3. L-Arogenate hydro-lyase, EC 4.2.1.51, 4.2.1.91
   L-Arogenate → CO2 + H2O + L-Phenylalanine  (cytosol)
   Genes: k141_69_51

4. Phenylalanine racemase
   L-Phenylalanine ⇌ D-phenylalanine + 2 H+  (cytosol)

5. Quinate dehydrogenase  pyrroloquinoline quinone, EC 1.1.5.8, 1.1.99.25
   Pyrroloquinoline-quinone + Quinate ⇌ 3-Dehydroquinate + Reduced pyrroloquinoline-quinone  (cytosol)
   Genes: k141_45_147

6. Quinate dehydrogenase  NADP
   NADP+ + Quinate ⇌ 3-Dehydroquinate + H+ + NADPH  (cytosol)
   Genes: k141_10_45

7. QSDH
   Pyrroloquinoline-quinone + Shikimate ⇌ 3-Dehydroshikimate + Reduced pyrroloquinoline-quinone  (cytosol)
   Genes: k141_45_147

8. SKDH_1
   3-Dehydroshikimate + H+ + NADH → NAD+ + Shikimate  (cytosol)
   Genes: k141_42_278